One subsystem of AGORA 1.03 Listeria monocytogenes SLCC 2378, a genome-scale metabolic model of Listeria monocytogenes SLCC 2378: 3 reactions and 4 genes.

reaction | equation | compartment | EC | gene rule | PMID
Superoxide Dismutase | 2 H+ + 2 superoxide → Hydrogen peroxide + O2 | cytosol | 1.15.1.1 | 879088.6.peg.1460 | -
hydrogen peroxide reductase (thioredoxin) | Hydrogen peroxide + Reduced thioredoxin → 2 H2O + Oxidized thioredoxin | cytosol | 1.11.1.15, 1.11.1.16 | 879088.6.peg.1246 or 879088.6.peg.2857 | -
Hydrogen-Peroxide:Hydrogen-Peroxide Oxidoreductase Ec:1.11.1.6 | 2 Hydrogen peroxide → 2 H2O + O2 | cytosol | - | 879088.6.peg.2810 | -

Subsystem: ROS detoxification